Lactobacillus alimentarius DSM 20249 (Tjmoutinho/Lactobacillus): Nitrogen metabolism
Organism: Companilactobacillus alimentarius
3 reactions and 2 genes.
The model file names no subsystems; reactions are grouped by the subsystem or pathway that their identifiers have in BiGG, VMH, KEGG or MetaCyc, so a group may be only a fragment of its pathway.

1. ammonium-hydroxide:NADP+ oxidoreductase (rxn00568_c), EC 1.6.6.-, 1.7.1.15, 1.7.1.4
   3 NADH + 5 H+ + Nitrite -> 2 H2O + 3 NAD + NH3  (cytosol)
   Genes: 1423720_._3_._peg_._2270

2. nitrite:NADP+ oxidoreductase (rxn00572_c), EC 1.7.1.2, 1.7.1.3
   H2O + NADP + Nitrite <-> NADPH + H+ + Nitrate  (cytosol)
   Genes: 1423720_._3_._peg_._2039

3. Nitrite reductase (NAD(P)H) (rxn00569_c), EC 1.7.1.4
   3 NADPH + 5 H+ + Nitrite -> 2 H2O + 3 NADP + NH3  (cytosol)
   Genes: 1423720_._3_._peg_._2270